Model Exported from COBRA Toolbox (emilpaulitz/PCM): PRPP synthesis
Organism: an organism or community that the file does not name
4 reactions and 4 genes.

1. R5P diphosphokinase, EC 2.7.6.1
   Adenosine 5-triphosphate + D-Ribose 5-phosphate → Adenosine 5-monophosphate + H+, proton + 5-Phosphoribosyl 1-pyrophosphate  (chloroplast)
   Genes: ATAre_2_1G19500
   KEGG R01049

2. R5P diphosphokinase, EC 2.7.6.1
   Adenosine 5-triphosphate + D-Ribose 5-phosphate → Adenosine 5-monophosphate + H+, proton + 5-Phosphoribosyl 1-pyrophosphate  (chloroplast)
   Genes: ATAre_2_1G38750
   KEGG R01049

3. R5P diphosphokinase, EC 2.7.6.1
   Adenosine 5-triphosphate + D-Ribose 5-phosphate → Adenosine 5-monophosphate + H+, proton + 5-Phosphoribosyl 1-pyrophosphate  (chloroplast)
   Genes: ATAre_2_2G34260
   KEGG R01049

4. R5P diphosphokinase, EC 2.7.6.1
   Adenosine 5-triphosphate + D-Ribose 5-phosphate → Adenosine 5-monophosphate + H+, proton + 5-Phosphoribosyl 1-pyrophosphate  (chloroplast)
   Genes: ATAre_2_2G43320
   KEGG R01049